Fatty acid desaturation (even-chain) in Homo sapiens
Subsystem of blankName (QuantitativeBiology/ai-hackathon-humangem), a genome-scale metabolic model of Homo sapiens. It holds 12 reactions and 5 genes.

- H+ + myristoyl-CoA + NADPH + O2 -> (9E)-tetradecenoyl-CoA + 2 H2O + NADP+ in the cytosol. MAR02281 (EC 1.14.19.1), encoded by SCD or SCD5.
- H+ + myristoyl-CoA + NADPH + O2 -> (7Z)-tetradecenoyl-CoA + 2 H2O + NADP+ in the cytosol. MAR02282 (EC 1.14.19.1), encoded by SCD or SCD5.
- H+ + myristoyl-CoA + NADPH + O2 -> 5-tetradecenoyl-CoA + 2 H2O + NADP+ in the cytosol. MAR02284 (EC 1.14.19.1), encoded by SCD or SCD5.
- H+ + NADPH + O2 + palmitoyl-CoA -> 2 H2O + NADP+ + palmitoleoyl-CoA in the cytosol. MAR02286 (EC 1.14.19.1), encoded by SCD or SCD5.
- H+ + NADPH + O2 + palmitoyl-CoA -> 7-hexadecenoyl-CoA + 2 H2O + NADP+ in the cytosol. MAR02287 (EC 1.14.19.1), encoded by SCD or SCD5.
- H+ + NADPH + O2 + stearoyl-CoA -> (13Z)-octadecenoyl-CoA + 2 H2O + NADP+ in the cytosol. MAR02292 (EC 1.14.19.1), encoded by SCD or SCD5.
- H+ + NADPH + O2 + stearoyl-CoA -> cis-vaccenoyl-CoA + 2 H2O + NADP+ in the cytosol. MAR02293 (EC 1.14.19.1), encoded by SCD or SCD5.
- H+ + NADPH + O2 + stearoyl-CoA -> 2 H2O + NADP+ + oleoyl-CoA in the cytosol. MAR02294 (EC 1.14.19.1), encoded by SCD or SCD5.
- H+ + NADPH + O2 + oleoyl-CoA -> (6Z,9Z)-octadecadienoyl-CoA + 2 H2O + NADP+ in the cytosol. MAR02359 (EC 1.14.19.-), encoded by FADS2 or FADS1 or FADS3.
- H+ + NADPH + O2 + stearoyl-CoA -> (9E)-octadecenoyl-CoA + 2 H2O + NADP+ in the cytosol. MAR02295 (EC 1.14.19.1), encoded by SCD or SCD5.
- H+ + NADPH + O2 + stearoyl-CoA -> (7Z)-octadecenoyl-CoA + 2 H2O + NADP+ in the cytosol. MAR02296 (EC 1.14.19.1), encoded by SCD or SCD5.
- (8Z,11Z)-eicosadienoyl-CoA + H+ + NADPH + O2 -> (5Z,8Z,11Z)-eicosatrienoyl-CoA + 2 H2O + NADP+ in the cytosol. MAR02365 (EC 1.14.19.-), encoded by FADS2 or FADS1 or FADS3.

Genes: SCD, SCD5, FADS2, FADS1, FADS3